Others in Providencia alcalifaciens DSM 30120
Subsystem of AGORA 1.03 Providencia alcalifaciens DSM 30120, a genome-scale metabolic model of Providencia alcalifaciens DSM 30120. It holds 4 reactions and 2 genes.

- Choline -> acetaldehyde + trimethylamine in the cytosol. Choline-TMA lyase, no gene assigned.
- Malonate + H+ -> acetate + CO2 in the cytosol. Malonate decarboxylase, encoded by 520999.6.peg.3493.
- 5-Hydroxyisourate + H2O <-> (R)-Allantoin + CO2 in the cytosol. RE3351C, no gene assigned.
- H2O + Peptide-L-methionine + Oxidized thioredoxin <-> Peptide-L-methionine (R)-S-oxide + Reduced thioredoxin in the cytosol. Peptide-methionine thioredoxin-disulfide S-oxidoreductase, encoded by 520999.6.peg.1640.